One subsystem of SRR9275343.asm1 (Gibbons-Lab/2021_microbiome_course_data), a genome-scale metabolic model of an organism or community that the file does not name: 10 reactions and 1 gene.
The model file names no subsystems; reactions are grouped by the subsystem or pathway that their identifiers have in BiGG, VMH, KEGG or MetaCyc, so a group may be only a fragment of its pathway.

1. Betaine-aldehyde dehydrogenase, EC 1.2.1.8
   Betaine aldehyde + H2O + NADP+ => Glycine betaine + 2 H+ + NADPH  (cytosol)

2. Glycine betaine demethylase
   Glycine betaine + H2O + O2 => N,N-Dimethylglycine + Formaldehyde + Hydrogen peroxide  (cytosol)
   Genes: k79_65_26

3. Dimethylglycine dehydrogenase
   N,N-Dimethylglycine + H2O + NAD+ <=> Formaldehyde + H+ + NADH + Sarcosine  (cytosol)

4. Sarcosine oxidase  tetrahydrofolate dependent
   O2 + Sarcosine + 5,6,7,8-Tetrahydrofolate => Glycine + Hydrogen peroxide + 5,10-Methylenetetrahydrofolate  (cytosol)

5. CHOLINE-SULFATASE-RXN, EC 3.1.6.6
   Choline sulfate + H2O => Choline + H+ + Sulfate  (cytosol)

6. Creatinase
   Creatine cytosol + H2O => Sarcosine + Urea  (cytosol)

7. Carnitine 3 dehydrogenase
   L-Carnitine + NAD+ => 3 dehydrocarnitine + H+ + NADH  (cytosol)

8. 3 oxoacid CoA transferase  Succinyl CoA dehydrocarnitine
   3 dehydrocarnitine + Succinyl-CoA => 3 dehydrocarnitine coenzyme A + Succinate  (cytosol)

9. Glycine betaine CoA C acetyltransferase
   CoA + 3 dehydrocarnitine coenzyme A <=> Acetyl-CoA + Glycine betaine coenzyme A  (cytosol)

10. Glycine betaine CoA thioesterase
   Glycine betaine coenzyme A + H2O => CoA + Glycine betaine + H+  (cytosol)

Subsystem: Alternate Carbon and Nitrogen source, Amines and Polyamines Metabolism